Cardiolipin Biosynthesis CL(i-12:0/22:0/25:0/a-25:0) (SMP0339758, PW345496)

Organism: Mus musculus
Category: Metabolite Pathway / Metabolic
Propagated by homology from PW255100

Reactions among these elements:
1. Dihydroxyacetone phosphate + NADH => Glycerol 3-phosphate + NAD; enzyme: Glycerol-3-phosphate dehydrogenase [NAD(+)], cytoplasmic (Gpd1)
2. Isododecanoyl-CoA + Glycerol 3-phosphate => Coenzyme A + LysoPA(i-12:0/0:0); enzyme: Glycerol-3-phosphate acyltransferase

Proteins:
Glycerol-3-phosphate dehydrogenase [NAD(+)], cytoplasmic (Gpd1, P13707); Glycerol-3-phosphate dehydrogenase [NAD(+)], cytoplasmic (Gpd1, Q5DTS5); 1-Acyl-sn-glycerol-3-phosphate acyltransferase epsilon (Agpat5, Q9D1E8); 1-acyl-sn-glycerol-3-phosphate acyltransferase epsilon (Agpat5, Q8CGN6); Phosphatidate cytidylyltransferase 2 (Cds2, Q99L43); Phosphatidate cytidylyltransferase 2 (Cds2, Q6NSU1); CDP-diacylglycerol--glycerol-3-phosphate 3-phosphatidyltransferase, mitochondrial (Pgs1, Q8BHF7); CDP-diacylglycerol--glycerol-3-phosphate 3-phosphatidyltransferase, mitochondrial (Pgs1, Q8R4R7); Phosphatidylglycerophosphatase and protein-tyrosine phosphatase 1 (Ptpmt1, Q66GT5); Phosphatidylglycerophosphatase and protein-tyrosine phosphatase 1 (Ptpmt1, Q9D622); Glycerol-3-phosphate acyltransferase; Cardiolipin synthase

Genes in the diagram:
Gpam, Crls1

Metabolites:
Coenzyme A; Cytidine monophosphate; Cytidine triphosphate; Dihydroxyacetone phosphate; Docosanoyl-CoA; Glycerol 3-phosphate; Hydrogen Ion; Isododecanoyl-CoA; LysoPA(i-12:0/0:0); NAD; NADH; PG(16:0/16:0); Phosphate; Pyrophosphate; Water

Summary:
Cardiolipin (CL) is an important component of the inner mitochondrial membrane where it constitutes about 20% of the total lipid composition. It is essential for the optimal function of numerous enzymes that are involved in mitochondrial energy metabolism (Wikipedia). Cardiolipin biosynthesis occurs mainly in the mitochondria, but there also exists an alternative synthesis route for CDP-diacylglycerol that takes place in the endoplasmic reticulum. This second route may supplement this pathway. All membrane-localized enzymes are coloured dark green in the image. First, dihydroxyacetone phosphate (or glycerone phosphate) from glycolysis is used by the cytosolic enzyme glycerol-3-phosphate dehydrogenase [NAD(+)] to synthesize sn-glycerol 3-phosphate. Second, the mitochondrial outer membrane enzyme glycerol-3-phosphate acyltransferase esterifies an acyl-group to the sn-1 position of sn-glycerol 3-phosphate to form 1-acyl-sn-glycerol 3-phosphate (lysophosphatidic acid or LPA). Third, the enzyme 1-acyl-sn-glycerol-3-phosphate acyltransferase converts LPA into phosphatidic acid (PA or 1,2-diacyl-sn-glycerol 3-phosphate) by esterifying an acyl-group to the sn-2 position of the glycerol backbone. PA is then transferred to the inner mitochondrial membrane to continue cardiolipin synthesis. Fourth, magnesium-dependent phosphatidate cytidylyltransferase catalyzes the conversion of PA into CDP-diacylglycerol. Fifth, CDP-diacylglycerol--glycerol-3-phosphate 3-phosphatidyltransferase synthesizes phosphatidylglycerophosphate (PGP). Sixth, phosphatidylglycerophosphatase and protein-tyrosine phosphatase dephosphorylates PGP to form phosphatidylglycerol (PG). Last, cardiolipin synthase catalyzes the synthesis of cardiolipin by transferring a phosphatidyl group from a second CDP-diacylglycerol to PG. It requires a divalent metal cation cofactor.

References:
PMID 3027100, PMID 3755721, PMID 3015943, PMID 1721057, PMID 16682971, PMID 16141072